Model Exported from COBRA Toolbox (emilpaulitz/PCM): MetaCyc:adenosine ribonucleotides de novo biosynthesis
Organism: an organism or community that the file does not name
5 reactions and 4 genes.

reaction | equation | compartment | EC | gene rule | PMID
IMP_L-Aspartate ligase | Aspartate + Inosine 5-Monophosphate + Guanosine triphosphate + 2.22475 prot_G00821 -> Orthophosphate + 2 H+, proton + adenylo-succinate + Guanosine diphosphate | chloroplast | 6.3.4.4 | ATSah_0_3G52660 | -
N6-(1,2-dicarboxyethyl)AMP AMP-lyase (fumarate-forming) | adenylo-succinate + 1.83415 prot_G00105 -> Adenosine 5-monophosphate + Fumarate | chloroplast | 4.3.2.2 | ATSah_0_1G41330 | -
ATP:AMP phosphotransferase | Adenosine 5-monophosphate + Adenosine 5-triphosphate + 0.0171976 prot_G01565 -> 2 Adenosine 5-diphosphate | chloroplast | 2.7.4.3 | ATSah_0_5G35310 | -
ATP:AMP phosphotransferase (reversible) | 2 Adenosine 5-diphosphate + 0.0171976 prot_G01565 -> Adenosine 5-monophosphate + Adenosine 5-triphosphate | chloroplast | 2.7.4.3 | ATSah_0_5G35310 | -
N6-(1,2-dicarboxyethyl)AMP AMP-lyase (fumarate-forming) | adenylo-succinate + 1.85419 prot_G01190 -> Adenosine 5-monophosphate + Fumarate | chloroplast | 4.3.2.2 | ATSah_0_4G26580 | -

Genes: ATSah_0_3G52660, ATSah_0_5G35310, ATSah_0_1G41330, ATSah_0_4G26580